One subsystem of Genome-scale model of Yarrowia lipolytica W29 (yhong075-sketch/iyali26_gem), a genome-scale metabolic model of Yarrowia lipolytica: 32 reactions and 26 genes.

1. Aminoacetone:oxygen oxidoreductase(deaminating)(flavin-containing), EC 1.4.3.4, 1.4.3.21, 1.4.3.6
   H2O + oxygen + aminoacetone -> ammonium + hydrogen peroxide + methylglyoxal + H+_p+1  (cytoplasm)
   Genes: YALI1_A16422g

2. aspartate-semialdehyde dehydrogenase, EC 1.2.1.11
   H+_p+1 + NADPH + 4-phospho-L-aspartate -> phosphate + NADP(+)_C21H28N7O17P3 + L-aspartate 4-semialdehyde  (cytoplasm)
   Genes: YALI1_D16809g

3. homoserine dehydrogenase (NADP), EC 1.1.1.3
   H+_p+1 + NADPH + L-aspartate 4-semialdehyde -> NADP(+)_C21H28N7O17P3 + L-homoserine  (cytoplasm)
   Genes: YALI1_D01188g

4. L-allo-threonine dehydrogenase, EC 1.1.1.381
   NADP(+)_C21H28N7O17P3 + L-allothreonine <-> H+_p+1 + NADPH + L-2-amino-3-oxobutanoate  (cytoplasm)
   Genes: YALI1_C09773g

5. phosphoserine phosphatase (L-serine), EC 3.1.3.3
   H2O + 3-phospho-serine + 2 H+_p+1 -> phosphate + L-serine  (cytoplasm)
   Genes: YALI1_B26749g

6. cystathionine beta-synthase, EC 4.2.1.22
   L-homocysteine + L-serine -> H2O + L-cystathionine  (cytoplasm)
   Genes: COBRAProtein253

7. cystathionine g-lyase, EC 4.4.1.1, 4.4.1.13
   H2O + L-cystathionine -> ammonium + 2-oxobutanoate + L-cysteine  (cytoplasm)
   Genes: YALI1_D00614g or YALI1_F08705g

8. glycine hydroxymethyltransferase, EC 2.1.2.1
   L-serine + THF <-> H2O + 5,10-methylenetetrahydrofolate + L-glycine  (cytoplasm)
   Genes: YALI1_D28569g or YALI1_E19557g

9. L-Serine:glyoxylate aminotransferase, EC 2.6.1.45, 2.6.1.44
   glyoxylate + L-serine <-> L-glycine + hydroxypyruvate  (cytoplasm)
   Genes: YALI1_E19852g

10. L-Serine:pyruvate aminotransferase, EC 2.6.1.51, 2.6.1.44
   pyruvate + L-serine <-> L-alanine + hydroxypyruvate  (cytoplasm)
   Genes: YALI1_E19852g

11. glyoxylate/hydroxypyruvate reductase
   hydroxypyruvate <-> Glycerate  (cytoplasm)
   Genes: COBRAProtein996

12. glycine:oxygen oxidoreductase;Aminoacetic acid:oxygen oxidoreductase
   H2O + oxygen + L-glycine -> ammonium + glyoxylate + hydrogen peroxide  (cytoplasm)
   Genes: YALI1_F39058g

13. L-serine deaminase, EC 4.3.1.19, 4.2.1.22, 4.3.1.15, 4.3.1.17, 4.2.3.1, 4.1.99.1, 4.2.1.13
   L-serine -> pyruvate + ammonium  (cytoplasm)
   Genes: COBRAProtein470

14. L-serine dehydrogenase, EC 1.1.1.276
   NADP(+)_C21H28N7O17P3 + L-serine -> 2 H+_p+1 + NADPH + L-alpha-formylglycine  (cytoplasm)
   Genes: YALI1_C09773g

15. phosphoserine transaminase, EC 2.6.1.52
   L-glutamate + 3-phospho-hydroxypyruvate + H+_p+1 -> 2-oxoglutarate + 3-phospho-serine  (cytoplasm)
   Genes: YALI1_F09598g

16. serine racemase, EC 5.1.1.18, 5.1.1.1, 5.1.1.10
   L-serine <-> D-serine  (cytoplasm)
   Genes: YALI1_B25395g

17. glycine C-acetyltransferase, EC 2.3.1.29, 2.3.1.37
   CoA + L-2-amino-3-oxobutanoate -> acetyl-CoA + L-glycine  (cytoplasm)

18. homoserine kinase, EC 2.7.1.39
   ATP + L-homoserine -> ADP + O-phospho-L-homoserine  (cytoplasm)
   Genes: YALI1_F17962g

19. threonine synthase, EC 4.2.3.1
   H2O + O-phospho-L-homoserine -> phosphate + L-threonine  (cytoplasm)
   Genes: YALI1_F30459g

20. L-threonine deaminase, EC 4.3.1.19, 4.3.1.17
   L-threonine -> ammonium + 2-oxobutanoate  (cytoplasm)
   Genes: COBRAProtein470

21. threonine aldolase, EC 4.1.2.5, 2.1.2.1, 4.1.2.48
   L-threonine -> acetaldehyde + L-glycine  (cytoplasm)
   Genes: COBRAProtein461

22. aspartate kinase, EC 2.7.2.4
   ATP + L-aspartate -> ADP + 4-phospho-L-aspartate  (cytoplasm)
   Genes: YALI1_D14532g

23. glycine hydroxymethyltransferase, EC 2.1.2.1
   THF + L-serine -> H2O + 5,10-methylenetetrahydrofolate + L-glycine  (mitochondria)
   Genes: YALI1_D28569g or YALI1_E19557g

24. glycine-cleavage complex (lipoamide), EC 1.8.1.4, 2.1.2.10
   L-glycine + lipoamide -> CO2 + S(8)-aminomethyldihydrolipoamide  (mitochondria)
   Genes: COBRAProtein387 and YALI1_F04082g and YALI1_D26360g and COBRAProtein385

25. glycine-cleavage system (lipoamide), EC 1.8.1.4, 2.1.2.10
   THF + S(8)-aminomethyldihydrolipoamide -> 5,10-methylenetetrahydrofolate + ammonium + dihydrolipoamide  (mitochondria)
   Genes: COBRAProtein387 and YALI1_F04082g and YALI1_D26360g and COBRAProtein385

26. glycine-cleavage complex (lipoamide), EC 1.8.1.4, 2.1.2.10
   NAD + dihydrolipoamide -> NADH + lipoamide  (mitochondria)
   Genes: COBRAProtein387 and YALI1_F04082g and YALI1_D26360g and COBRAProtein385

27. glycine-cleavage complex (lipoylprotein), EC 1.4.4.2
   H+_p+1 + L-glycine + lipoylprotein -> CO2 + S(8)-aminomethyldihydrolipoylprotein  (mitochondria)
   Genes: COBRAProtein385

28. glycine-cleavage complex (lipoylprotein), EC 2.1.2.10
   THF + S(8)-aminomethyldihydrolipoylprotein -> 5,10-methylenetetrahydrofolate + ammonium + dihydrolipoylprotein  (mitochondria)
   Genes: YALI1_F04082g

29. glycine-cleavage complex (lipoylprotein), EC 1.8.1.4
   NAD + dihydrolipoylprotein -> H+_p+1 + NADH + lipoylprotein  (mitochondria)
   Genes: YALI1_D26360g

30. L-allo-threonine aldolase, EC 4.1.2.5, 2.1.2.1, 4.1.2.48, 4.1.2.49
   L-allothreonine -> acetaldehyde + L-glycine  (cytoplasm)
   Genes: COBRAProtein461

31. L-threonine deaminase, EC 4.3.1.19
   L-threonine -> 2-oxobutanoate + ammonium  (mitochondria)
   Genes: YALI1_D03047g

32. phosphoglycerate dehydrogenase, EC 1.1.1.95, 1.1.1.399
   NAD + 3-phosphoglycerate -> NADH + 3-phospho-hydroxypyruvate  (cytoplasm)
   Genes: YALI1_F13505g

Subsystem: Glycine, serine and threonine metabolism